Pathway: Thiamine metabolism - Rhodococcoides fascians PBTS 2
KEGG pathway rhs00730
Organism: Rhodococcoides fascians PBTS 2 (Prokaryotes > Bacteria > Actinomycetota > Rhodococcoides)
Projected from a reference pathway through KEGG orthologs, so not all of it need apply to this organism.
Class: Metabolism > Metabolism of cofactors and vitamins

[Thiamine salvage pathway, HMP/HET => TMP (module M00899, complete in this genome)]
1) 5-(2-Hydroxyethyl)-4-methylthiazole => 4-Methyl-5-(2-phosphooxyethyl)thiazole. ATP + 5-(2-Hydroxyethyl)-4-methylthiazole <=> ADP + 4-Methyl-5-(2-phosphooxyethyl)thiazole (R04448, EC 2.7.1.50). Catalysed by hydroxyethylthiazole kinase: thiM (A3Q41_02549).
2) New starting compound: 4-Amino-5-hydroxymethyl-2-methylpyrimidine => 4-Amino-2-methyl-5-(phosphooxymethyl)pyrimidine. ATP + 4-Amino-5-hydroxymethyl-2-methylpyrimidine <=> ADP + 4-Amino-2-methyl-5-(phosphooxymethyl)pyrimidine (R03471, EC 2.7.1.49). Catalysed by hydroxymethylpyrimidine/phosphomethylpyrimidine kinase: thiD (A3Q41_00701).
3) 4-Amino-2-methyl-5-(phosphooxymethyl)pyrimidine => 4-Amino-5-hydroxymethyl-2-methylpyrimidine diphosphate. ATP + 4-Amino-2-methyl-5-(phosphooxymethyl)pyrimidine <=> ADP + 4-Amino-5-hydroxymethyl-2-methylpyrimidine diphosphate (R04509, EC 2.7.4.7). Catalysed by hydroxymethylpyrimidine/phosphomethylpyrimidine kinase: thiD.
4) 4-Amino-5-hydroxymethyl-2-methylpyrimidine diphosphate + 4-Methyl-5-(2-phosphooxyethyl)thiazole => Thiamin monophosphate. 4-Amino-5-hydroxymethyl-2-methylpyrimidine diphosphate + 4-Methyl-5-(2-phosphooxyethyl)thiazole <=> Diphosphate + Thiamin monophosphate (R03223, EC 2.5.1.3). Catalysed by thiamine-phosphate pyrophosphorylase: thiE (A3Q41_00709).

[Thiamine biosynthesis, prokaryotes, AIR (+ DXP/glycine) => TMP/TPP (module M00895, partly present)]
1) Sulfur-carrier protein => Adenylyl-[sulfur-carrier protein]. Reaction R07459. No gene is listed for this step.
2) Adenylyl-[sulfur-carrier protein] => Thiocarboxy-[sulfur-carrier protein]. Reaction R07461. No gene is listed for this step.
3) New starting compound: Glycine => Iminoglycine. Glycine + Oxygen <=> Iminoglycine + Hydrogen peroxide (R07463, EC 1.4.3.19). Catalysed by glycine oxidase: hcnC_1 (A3Q41_00708).
4) 1-Deoxy-D-xylulose 5-phosphate + Iminoglycine + Thiocarboxy-[sulfur-carrier protein] => 2-[(2R,5Z)-2-Carboxy-4-methylthiazol-5(2H)-ylidene]ethyl phosphate. 1-Deoxy-D-xylulose 5-phosphate + Iminoglycine + Thiocarboxy-[sulfur-carrier protein] <=> 2-[(2R,5Z)-2-Carboxy-4-methylthiazol-5(2H)-ylidene]ethyl phosphate + Sulfur-carrier protein + 2 H2O (R10247, EC 2.8.1.10). Catalysed by thiazole synthase: thiG (A3Q41_00706).
5) 2-[(2R,5Z)-2-Carboxy-4-methylthiazol-5(2H)-ylidene]ethyl phosphate => 2-(2-Carboxy-4-methylthiazol-5-yl)ethyl phosphate. Reaction R09977. No gene is listed for this step.
6) New starting compound: Aminoimidazole ribotide => 4-Amino-2-methyl-5-(phosphooxymethyl)pyrimidine. Reaction R03472. No gene is listed for this step.
7) 4-Amino-2-methyl-5-(phosphooxymethyl)pyrimidine => 4-Amino-5-hydroxymethyl-2-methylpyrimidine diphosphate. Reaction R04509 (thiD), as in step 3 of module M00899.
8) 4-Amino-5-hydroxymethyl-2-methylpyrimidine diphosphate + 2-(2-Carboxy-4-methylthiazol-5-yl)ethyl phosphate => Thiamin monophosphate. 4-Amino-5-hydroxymethyl-2-methylpyrimidine diphosphate + 2-(2-Carboxy-4-methylthiazol-5-yl)ethyl phosphate <=> Thiamin monophosphate + Diphosphate + CO2 (R10712, EC 2.5.1.3). Catalysed by thiamine-phosphate pyrophosphorylase: thiE.
9) Thiamin monophosphate => Thiamin diphosphate. ATP + Thiamin monophosphate <=> ADP + Thiamin diphosphate (R00617, EC 2.7.4.16). Catalysed by thiamine-monophosphate kinase: thiL_2 (A3Q41_03559).

[Further reactions]
- Thiamin monophosphate => Thiamine. Thiamin monophosphate + H2O <=> Thiamine + Orthophosphate (R02135, EC 3.1.3.100). Catalysed by ribosome biogenesis GTPase / thiamine phosphate phosphatase: rsgA_1 (A3Q41_02324), rsgA_2 (A3Q41_03389).
- Thiamin diphosphate => Thiamin monophosphate. Thiamin diphosphate + H2O <=> Thiamin monophosphate + Orthophosphate (R00615, EC 3.6.1.-). Catalysed by ribosome biogenesis GTPase / thiamine phosphate phosphatase: rsgA_1, rsgA_2.
- Thiamin diphosphate => Thiamin triphosphate. Thiamin diphosphate + ADP <=> Thiamin triphosphate + AMP (R11319, EC 2.7.4.3). Catalysed by adenylate kinase: adk (A3Q41_03183).
- Thiamine => 4-Amino-5-hydroxymethyl-2-methylpyrimidine + 5-(2-Hydroxyethyl)-4-methylthiazole. Thiamine + H2O <=> 4-Amino-5-hydroxymethyl-2-methylpyrimidine + 5-(2-Hydroxyethyl)-4-methylthiazole + H+ (R02133, EC 3.5.99.2). Catalysed by thiaminase (transcriptional activator TenA): tenA (A3Q41_00110), A3Q41_02023.
- 4-Amino-5-aminomethyl-2-methylpyrimidine => 4-Amino-5-hydroxymethyl-2-methylpyrimidine. 4-Amino-5-aminomethyl-2-methylpyrimidine + H2O <=> 4-Amino-5-hydroxymethyl-2-methylpyrimidine + Ammonia (R09993, EC 3.5.99.2). Catalysed by thiaminase (transcriptional activator TenA): tenA, A3Q41_02023.
- D-Glyceraldehyde 3-phosphate + Pyruvate => 1-Deoxy-D-xylulose 5-phosphate. Pyruvate + D-Glyceraldehyde 3-phosphate <=> 1-Deoxy-D-xylulose 5-phosphate + CO2 (R05636, EC 2.2.1.7). Catalysed by 1-deoxy-D-xylulose-5-phosphate synthase: dxs (A3Q41_03812).
- [Enzyme]-cysteine + L-Cysteine => [Enzyme]-S-sulfanylcysteine. [Enzyme]-cysteine + L-Cysteine <=> [Enzyme]-S-sulfanylcysteine + L-Alanine (R07460, EC 2.8.1.7). Catalysed by cysteine desulfurase: iscS (A3Q41_03515).

[Modules complete in this genome]
- Thiamine salvage pathway, HMP/HET => TMP (M00899)
